Path2Models BMID000000142643: Ubiquinone and other terpenoid-quinone biosynthesis
Organism: Nostoc sp. (strain ATCC 29411 / PCC 7524)
26 reactions and 21 genes.
The model assigns no subsystems; reactions are grouped by the KEGG pathway of their KEGG reaction, so a group may be only a fragment of its pathway. Arrows are two-way because the pipeline did not curate directions.

1. 4-(2-carboxyphenyl)-4-oxobutanoyl-CoA dehydratase (cyclizing), EC 4.1.3.36
   H2O + 1,4-dihydroxy-2-naphthoyl-CoA(4-) <=> H(+) + 4-(2'-carboxyphenyl)-4-oxobutyryl-CoA  (intracellular)
   Genes: Nos7524_3232
   KEGG R07263

2. O-Succinylbenzoate:CoA ligase (AMP-forming), EC 6.2.1.26
   diphosphate(3-) + AMP + 4-(2'-carboxyphenyl)-4-oxobutyryl-CoA <=> CoA + 2-succinatobenzoate + ATP  (intracellular)
   Genes: Nos7524_0668
   KEGG R04030

3. (1R,6R)-6-hydroxy-2-succinylcyclohexa-2,4-diene-1-carboxylate hydrolyase (2-succinylbenzoate-forming), EC 4.2.1.113
   2-succinatobenzoate + H2O <=> (1R,6R)-2-(3-carboxylatopropanoyl)-6-hydroxycyclohexa-2,4-diene-1-carboxylate  (intracellular)
   Genes: Nos7524_0669
   KEGG R04031

4. 2-succinyl-6-hydroxy-2,4-cyclohexadiene-1-carboxylate synthase, EC 4.2.99.20
   (1R,6R)-2-(3-carboxylatopropanoyl)-6-hydroxycyclohexa-2,4-diene-1-carboxylate + pyruvate <=> 2-succinyl-5-enolpyruvyl-6-hydroxy-3-cyclohexene-1-carboxylate  (intracellular)
   Genes: Nos7524_2259
   KEGG R08166

5. 2-succinyl-5-enolpyruvyl-6-hydroxy-3-cyclohexene-1-carboxylate synthase, EC 2.2.1.9
   H(+) + 2-oxoglutarate + isochorismate(2-) <=> CO(2) + 2-succinyl-5-enolpyruvyl-6-hydroxy-3-cyclohexene-1-carboxylate  (intracellular)
   Genes: Nos7524_1637
   KEGG R08165

6. 4-hydroxy-3-polyprenylbenzoate carboxy-lyase, EC 4.1.1.-
   H(+) + 4-Hydroxy-3-polyprenylbenzoate <=> CO(2) + 2-Polyprenylphenol  (intracellular)
   Genes: Nos7524_0504 or Nos7524_0788
   KEGG R04985

7. 3-octaprenyl-4-hydroxybenzoate carboxy-lyase, EC 4.1.1.-
   H(+) + 4-hydroxy-3-octaprenylbenzoate <=> CO(2) + 2-octaprenylphenol  (intracellular)
   Genes: Nos7524_0504 or Nos7524_0788
   KEGG R04986

8. 4-Hydroxyphenylpyruvate:oxygen oxidoreductase (hydroxylating,decarboxylating), EC 1.13.11.27
   CO(2) + homogentisate <=> 3-(4-hydroxyphenyl)pyruvate + dioxygen  (intracellular)
   Genes: Nos7524_2620
   KEGG R02521

9. L-tyrosine:2-oxoglutarate aminotransferase, EC 2.6.1.1, 2.6.1.5, 2.6.1.57, 2.6.1.9
   2-oxoglutarate + L-tyrosine zwitterion <=> 3-(4-hydroxyphenyl)pyruvate + L-glutamate  (intracellular)
   Genes: Nos7524_4807 or Nos7524_2289 or Nos7524_5477
   KEGG R00734

10. R08773, EC 1.14.13.-
   H2O + 2-Polyprenyl-6-methoxy-1,4-benzoquinone <=> dioxygen + 2-Polyprenyl-6-methoxyphenol  (intracellular)
   Genes: Nos7524_3480
   KEGG R08773

11. R04989, EC 1.14.13.-
   2-methoxy-6-(all-trans-octaprenyl)phenol + dioxygen + NADPH <=> 6-methoxy-2-octaprenyl-1,4-benzoquinone + H2O + NADP(+)  (intracellular)
   Genes: Nos7524_3480
   KEGG R04989

12. methyltransferase, EC 2.1.1.163, 2.1.1.201
   H(+) + S-adenosyl-L-homocysteine + 2-Octaprenyl-3-methyl-6-methoxy-1,4-benzoquinone <=> S-adenosyl-L-methionine + 6-methoxy-2-octaprenyl-1,4-benzoquinone  (intracellular)
   Genes: Nos7524_2376 or Nos7524_3345
   KEGG R04990

13. R06859, EC 2.1.1.163
   H(+) + Phylloquinone + S-adenosyl-L-homocysteine <=> S-adenosyl-L-methionine + demethylphylloquinone  (intracellular)
   Genes: Nos7524_2376 or Nos7524_3345
   KEGG R06859

14. R06858, EC 2.5.1.-
   1,4-dihydroxy-2-naphthoate + Phytyl diphosphate <=> diphosphate(3-) + CO(2) + demethylphylloquinone  (intracellular)
   Genes: Nos7524_0670
   KEGG R06858

15. all-trans-polyprenyl diphosphate:1,4-dihydroxy-2-naphthoate polyprenyltransferase, EC 2.5.1.74
   1,4-dihydroxy-2-naphthoate + all-trans-Octaprenyl diphosphate <=> diphosphate(3-) + CO(2) + 2-Demethylmenaquinone  (intracellular)
   Genes: Nos7524_0670
   KEGG R05617

16. S-adenosyl-L-methione:demethylmenaquinone methyltransferase, EC 2.1.1.163
   H(+) + S-adenosyl-L-homocysteine + Menaquinone <=> S-adenosyl-L-methionine + 2-Demethylmenaquinone  (intracellular)
   Genes: Nos7524_2376 or Nos7524_3345
   KEGG R04993

17. S-adenosyl-L-methionine:delta-tocopherol 5-O-methyltransferase, EC 2.1.1.95
   H(+) + S-adenosyl-L-homocysteine + beta-tocopherol <=> S-adenosyl-L-methionine + delta-tocopherol  (intracellular)
   Genes: Nos7524_4363
   KEGG R07504

18. R07503
   delta-tocopherol <=> 2-methyl-6-phytyl-1,4-benzoquinol  (intracellular)
   Genes: Nos7524_3438
   KEGG R07503

19. phytyl-diphosphate:homogentisate phytyltransferase (decarboxylating), EC 2.5.1.-
   H(+) + homogentisate + Phytyl diphosphate <=> H(+) + diphosphate(3-) + CO(2) + 2-methyl-6-phytyl-1,4-benzoquinol  (intracellular)
   Genes: Nos7524_4365
   KEGG R07500

20. Polyisopentenylpyrolinate:4-hydroxybenzoate nonaprenyltransferase, EC 2.5.1.-, 2.5.1.39
   H(+) + diphosphate(3-) + 4-Hydroxy-3-polyprenylbenzoate <=> 4-hydroxybenzoate + all-trans-Polyprenyl diphosphate  (intracellular)
   Genes: Nos7524_5246
   KEGG R05000

21. all-trans-octaprenyl-diphosphate:4-hydroxybenzoate 3-octaprenyltransferase, EC 2.5.1.-, 2.5.1.39
   4-hydroxybenzoate + all-trans-Octaprenyl diphosphate <=> diphosphate(3-) + 4-hydroxy-3-octaprenylbenzoate  (intracellular)
   Genes: Nos7524_5246
   KEGG R05615

22. S-adenosyl-L-methionine:gamma-tocopherol 5-O-methyltransferase, EC 2.1.1.95
   H(+) + S-adenosyl-L-homocysteine + (+)-alpha-tocopherol <=> S-adenosyl-L-methionine + gamma-tocopherol  (intracellular)
   Genes: Nos7524_4363
   KEGG R07236

23. R08774, EC 2.1.1.201
   S-adenosyl-L-homocysteine + 2-Polyprenyl-3-methyl-6-methoxy-1,4-benzoquinone <=> S-adenosyl-L-methionine + 2-Polyprenyl-6-methoxy-1,4-benzoquinone  (intracellular)
   Genes: Nos7524_2376 or Nos7524_3345
   KEGG R08774

24. R07502
   gamma-tocopherol <=> 2,3-dimethyl-6-phytyl-1,4-benzoquinol  (intracellular)
   Genes: Nos7524_3438
   KEGG R07502

25. chorismate hydroxymutase, EC 5.4.4.2, 5.4.99.6
   chorismate(2-) <=> isochorismate(2-)  (intracellular)
   Genes: Nos7524_0671
   KEGG R01717

26. 1,4-dihydroxy-2-naphthoyl-CoA hydrolase, EC 3.1.2.28
   H2O + 1,4-dihydroxy-2-naphthoyl-CoA(4-) <=> H(+) + CoA + 1,4-dihydroxy-2-naphthoate  (intracellular)
   Genes: Nos7524_4562
   KEGG R07262

Genes: Nos7524_2259, Nos7524_3232, Nos7524_0668, Nos7524_0669, Nos7524_1637, Nos7524_0504, Nos7524_0788, Nos7524_0671, Nos7524_4562, Nos7524_2620, Nos7524_5246, Nos7524_2376, Nos7524_3345, Nos7524_3438, Nos7524_0670, Nos7524_4363, Nos7524_4365, Nos7524_3480, Nos7524_4807, Nos7524_2289, Nos7524_5477